Model Exported from COBRA Toolbox (emilpaulitz/PCM): genome-scale metabolic model of an organism or community that the file does not name
File Ath.Zin9.ecModel.tuned.xml in the GitHub repository emilpaulitz/PCM.
This file was generated using the exportModel function in RAVEN Toolbox 2 and OutputSBML in libSBML

The model has 4116 reactions, 1528 metabolites and 561 genes. Metabolites by compartment: chloroplast 1213, cytosol 105, chloroplastMembrane 101, plastoglobuli 96, outerChloroplastEnvelopeMembrane 12, thylakoidLumen 1.

Subsystems (reactions, genes):
- Lightreactions: 1302, 102
- Water-water cycle: 859, 61
- Reactions with no subsystem: 708, 561
- lipid remodeling, cold stress: 304, 2
- SLIME pseudo reaction: 210, 0
- transport: 151, 9
- export: 80, 0
- 2-Oxocarboxylic acid metabolism: 77, 27
- Nucleotide metabolism: 75, 13
- Carotenoid metabolism: 71, 12
- fatty acid synthesis: 66, 21
- Calvin-Benson cycle: 66, 28
- porphyrin and chlorophyll metabolism: 60, 28
- Purine metabolism: 56, 25
- Pyrimidine metabolism: 56, 9
- Starch and sucrose metabolism: 46, 22
- MetaCyc:Calvin-Benson-Bassham cycle: 46, 23
- Arginine and proline metabolism: 44, 22
- Glycine, serine and threonine metabolism: 44, 21
- Cysteine and methionine metabolism: 43, 15
- Phenylalanine, tyrosine and tryptophan biosynthesis: 41, 20
- terpenoid backbone biosynthesis: 39, 16
- Alanine, aspartate and glutamate metabolism: 39, 17
- Valine, leucine and isoleucine biosynthesis: 38, 16
- galactolipid synthesis, prokaryotic pathway: 38, 4
- import: 38, 0
- MetaCyc:Rubisco shunt: 32, 19
- Aminoacyl-tRNA biosynthesis: 31, 15
- MetaCyc:glycolysis I (from glucose 6-phosphate): 30, 18
- MetaCyc:phytyl diphosphate biosynthesis: 30, 10
- MetaCyc:gluconeogenesis I: 29, 14
- MetaCyc:glycolysis II (from fructose 6-phosphate): 28, 17
- MetaCyc:glycolysis IV: 27, 16
- Ubiquinone and other terpenoid-quinone biosynthesis: 27, 11
- exchange: 26, 0
- photorespiration: 25, 12
- Selenocompound metabolism: 23, 10
- Pyruvate metabolism: 23, 9
- Glycolysis / Gluconeogenesis: 22, 12
- Oxidative phosphate pentose cycle: 22, 10
- Thiamine metabolism: 21, 5
- Lysine biosynthesis: 21, 7
- pseudo reaction: 20, 0
- MetaCyc:L-arginine biosynthesis II (acetyl cycle): 20, 12
- MetaCyc:pyrimidine deoxyribonucleotides de novo biosynthesis I: 20, 3
- MetaCyc:sucrose biosynthesis I (from photosynthesis): 19, 9
- MetaCyc:photorespiration I: 18, 10
- MetaCyc:photorespiration III: 18, 10
- galactolipid synthesis, eukaryotic pathway: 16, 3
- starch degradation: 16, 9
- Nitrogen metabolism: 16, 8
- Riboflavin metabolism: 16, 5
- Plastoquinone biosynthesis: 16, 10
- Shikimate Pathway: 16, 8
- MetaCyc:methylerythritol phosphate pathway II: 15, 9
- starch synthesis: 14, 8
- Strigol biosynthesis: 14, 4
- MetaCyc:L-lysine biosynthesis VI: 13, 8
- Nicotinate and nicotinamide metabolism: 13, 2
- MetaCyc:L-ornithine biosynthesis I: 13, 6
- MetaCyc:L-tryptophan biosynthesis: 13, 11
- Fructose and mannose metabolism: 13, 5
- Pantothenate and CoA biosynthesis: 13, 6
- Histidine metabolism: 13, 6
- MetaCyc:L-histidine biosynthesis: 13, 6
- MetaCyc:L-leucine biosynthesis: 13, 9
- MetaCyc:pyrimidine deoxyribonucleotide phosphorylation: 13, 3
- Phylloquinone biosynthesis: 13, 2
- MetaCyc:starch biosynthesis: 12, 7
- MetaCyc:methylerythritol phosphate pathway I: 12, 8
- MetaCyc:geranylgeranyl diphosphate biosynthesis: 12, 6
- MetaCyc:plaunotol biosynthesis: 12, 6
- Glyoxylate and dicarboxylate metabolism: 12, 5
- Vitamin B6 metabolism: 12, 3
- MetaCyc:L-citrulline biosynthesis: 12, 6
- Galactose metabolism: 12, 1
- MetaCyc:vitamin E biosynthesis (tocopherols): 12, 5
- MetaCyc:L-serine biosynthesis I: 11, 6
- MetaCyc:L-tyrosine degradation I: 11, 6
- MetaCyc:2-carboxy-1,4-naphthoquinol biosynthesis: 11, 4
- MetaCyc:vitamin E biosynthesis (tocotrienols): 11, 3
- Pentose phosphate pathway: 10, 4
- MetaCyc:L-phenylalanine biosynthesis II: 10, 7
- MetaCyc:D-galactose degradation I (Leloir pathway): 10, 2
- MetaCyc:sucrose biosynthesis II: 10, 3
- Glutathione metabolism: 10, 7
- MetaCyc:TCA cycle variation V (plant): 10, 2
- MetaCyc:stachyose degradation: 10, 2
- Sulfur metabolism: 10, 5
- MetaCyc:3-(4-hydroxyphenyl)pyruvate biosynthesis: 10, 5
- THF biosynthesis: 10, 6
- MetaCyc:1,4-dihydroxy-2-naphthoate biosynthesis II (plants): 10, 3
- MetaCyc:pyrimidine deoxyribonucleotides de novo biosynthesis II: 10, 3
- ABA precursors: 10, 3
- terpenoid backbone biosynthesis, MEP/DOXP pathway: 9, 5
- MetaCyc:5-aminoimidazole ribonucleotide biosynthesis I: 9, 5
- MetaCyc:L-valine biosynthesis: 9, 4
- MetaCyc:urea cycle: 9, 6
- C5-Branched dibasic acid metabolism: 9, 3
- MetaCyc:chorismate biosynthesis from 3-dehydroquinate: 9, 4
- MetaCyc:heme b biosynthesis I (aerobic): 8, 6
- MetaCyc:sucrose degradation II (sucrose synthase): 8, 3
- MetaCyc:inosine-5'-phosphate biosynthesis II: 8, 5
- MetaCyc:pyridoxal 5'-phosphate salvage II (plants): 8, 2
- MetaCyc:TCA cycle II (plants and fungi): 8, 2
- MetaCyc:pentose phosphate pathway (non-oxidative branch) I: 8, 4
- MetaCyc:L-phenylalanine biosynthesis III (cytosolic, plants): 8, 4
- MetaCyc:serotonin and melatonin biosynthesis II: 8, 2
- cytokinin biosynthesis: 8, 1
- chlorophyll degradation: 8, 3
- IMP synthesis: 7, 6
- MetaCyc:assimilatory sulfate reduction II: 7, 7
- sulfur assimilation: 7, 7
- MetaCyc:assimilatory sulfate reduction IV: 7, 7
- pyruvate decarboxylation: 7, 5
- MetaCyc:flavin biosynthesis I (bacteria and plants): 7, 4
- MetaCyc:pyridoxal 5'-phosphate salvage I: 7, 2
- Porphyrin metabolism: 7, 5
- MetaCyc:L-tyrosine biosynthesis II: 7, 4
- MetaCyc:GDP-mannose biosynthesis: 7, 1
- MetaCyc:3-dehydroquinate biosynthesis I: 7, 4
- MetaCyc:jasmonic acid biosynthesis: 6, 6
- oxylipin metabolism: 6, 6
- MetaCyc:sulfate activation for sulfonation: 6, 6
- MetaCyc:L-arginine biosynthesis I (via L-ornithine): 6, 5
- phosphatidylglycerol synthesis, chloroplast: 6, 6
- MetaCyc:UDP-alpha-D-glucose biosynthesis: 6, 2
- MetaCyc:tetrapyrrole biosynthesis I (from glutamate): 6, 5
- MetaCyc:NAD de novo biosynthesis I: 6, 2
- MetaCyc:nitrogen remobilization from senescing leaves: 6, 4
- MetaCyc:pyrimidine ribonucleotides interconversion: 6, 2
- MetaCyc:guanosine ribonucleotides de novo biosynthesis: 6, 2
- MetaCyc:D-galactose detoxification: 6, 1
- MetaCyc:L-Ndelta-acetylornithine biosynthesis: 6, 1
- MetaCyc:L-arginine degradation VI (arginase 2 pathway): 6, 1
- glycerolipid metabolism: 6, 2
- Inositol phosphate metabolism: 6, 3
- Glucosinolate biosynthesis: 6, 1
- Valine, leucine and isoleucine degradation: 6, 1
- MetaCyc:L-citrulline degradation: 6, 3
- Diterpenoid biosynthesis: 6, 2
- MetaCyc:neoxanthin biosynthesis: 6, 2
- MetaCyc:5-deoxystrigol biosynthesis: 6, 3
- MetaCyc:pentose phosphate pathway (oxidative branch) I: 5, 5
- MetaCyc:3,8-divinyl-chlorophyllide a biosynthesis I (aerobic, light-dependent): 5, 5
- MetaCyc:Inorganic Nitrogen Assimilation: 5, 4
- MetaCyc:adenosine ribonucleotides de novo biosynthesis: 5, 4
- MetaCyc:NAD(P)/NADPH interconversion: 5, 1
- diacylglycerol synthesis, chloroplast: 5, 1
- MetaCyc:glucose and glucose-1-phosphate degradation: 5, 1
- MetaCyc:NAD salvage (plants): 5, 1
- Butanoate metabolism: 5, 0
- MetaCyc:glyoxylate cycle: 5, 2
- MetaCyc:L-homoserine biosynthesis: 5, 3
- MetaCyc:pyrimidine ribonucleosides salvage I: 5, 2
- MetaCyc:thiamine diphosphate biosynthesis IV (eukaryotes): 5, 1
- MetaCyc:uracil degradation I (reductive): 5, 1
- Salicylic acid biosynthesis: 5, 2
- MetaCyc:phylloquinol biosynthesis: 5, 3
- MetaCyc:ornithine-citrulline shuttle: 4, 4
- lysine synthesis: 4, 4
- MetaCyc:trans, trans-farnesyl diphosphate biosynthesis: 4, 4
- HCN detoxification: 4, 0
- sulfolipid synthesis, prokaryotic pathway: 4, 4
- MetaCyc:ammonia assimilation cycle II: 4, 4
- MetaCyc:glutamate-glutamine shuttle: 4, 4
- MetaCyc:L-methionine biosynthesis II: 4, 2
- MetaCyc:GDP-alpha-D-glucose biosynthesis: 4, 1
- MetaCyc:dTDP-beta-L-rhamnose biosynthesis: 4, 1
- glycerophospholipid metabolism: 4, 0
- MetaCyc:reactive oxygen species degradation: 4, 2
- MetaCyc:L-glutamine degradation I: 4, 4
- MetaCyc:NAD salvage pathway V (PNC V cycle): 4, 0
- MetaCyc:L-glutamate degradation IV: 4, 0
- MetaCyc:malate-oxaloacetate shuttle II: 4, 2
- MetaCyc:L-aspartate biosynthesis: 4, 2
- MetaCyc:L-aspartate degradation I: 4, 2
- Cyanoamino acid metabolism: 4, 0
- MetaCyc:gamma-glutamyl cycle (plant pathway): 4, 4
- MetaCyc:L-arginine degradation I (arginase pathway): 4, 1
- MetaCyc:L-proline biosynthesis III (from L-ornithine): 4, 0
- MetaCyc:L-phenylalanine degradation III: 4, 2
- MetaCyc:pyrimidine salvage pathway: 4, 3
- MetaCyc:mevalonate pathway I (eukaryotes and bacteria): 4, 2
- MetaCyc:purine deoxyribonucleosides salvage: 4, 4
- MetaCyc:homocysteine and cysteine interconversion: 4, 0
- MetaCyc:salicylate biosynthesis I: 4, 2
- MetaCyc:salicylate biosynthesis II: 4, 2
- MetaCyc:L-isoleucine biosynthesis I (from threonine): 4, 3
- MetaCyc:selenate reduction: 4, 4
- MetaCyc:zeaxanthin biosynthesis: 4, 2
- MetaCyc:thiazole component of thiamine diphosphate biosynthesis III: 4, 1
- 5'-Deoxyadenosine salvage: 4, 1
- PRPP synthesis: 4, 4
- Redox cofactors: 3, 2
- sulfolipid synthesis, eukaryotic pathway: 3, 3
- MetaCyc:polyisoprenoid biosynthesis: 3, 4
- MetaCyc:L-threonine biosynthesis: 3, 3
- pyrophosphate recycling: 3, 2
- MetaCyc:superoxide radicals degradation: 3, 1
- MetaCyc:L-glutamate biosynthesis V: 3, 3
- MetaCyc:UTP and CTP de novo biosynthesis: 3, 2
- MetaCyc:S-adenosyl-L-methionine salvage II: 3, 1
- MetaCyc:adenosine nucleotides degradation I: 3, 0
- MetaCyc:CMP phosphorylation: 3, 1
- MetaCyc:putrescine biosynthesis I: 3, 3
- MetaCyc:4-aminobutanoate degradation I: 3, 0
- Biosynthesis of various nucleotide sugars: 3, 1
- MetaCyc:pseudouridine degradation: 3, 0
- MetaCyc:myo-inositol biosynthesis: 3, 2
- MetaCyc:cyanide detoxification I: 3, 0
- MetaCyc:4-aminobenzoate biosynthesis I: 3, 5
- MetaCyc:tetrahydrofolate biosynthesis II: 3, 5
- MetaCyc:guanosine deoxyribonucleotides de novo biosynthesis I: 3, 3
- MetaCyc:4-amino-2-methyl-5-diphosphomethylpyrimidine biosynthesis I: 3, 1
- MetaCyc:trans-zeatin biosynthesis: 3, 1
- MetaCyc:trans-lycopene biosynthesis II (oxygenic phototrophs and green sulfur bacteria): 3, 2
- CDP-diacylglycerol synthesis, chloroplast: 2, 2
- lysophosphatidic acid synthesis, chloroplast: 2, 1
- MetaCyc:ammonia assimilation cycle I: 2, 2
- MetaCyc:alpha-linolenate metabolites biosynthesis: 2, 2
- MetaCyc:traumatin and (Z)-3-hexen-1-yl acetate biosynthesis: 2, 2
- phosphatidic acid synthesis, chloroplast: 2, 1
- NAD synthesis: 2, 1
- Ascorbate and aldarate metabolism: 2, 1
- MetaCyc:glutathione-peroxide redox reactions: 2, 2
- MetaCyc:L-methionine degradation I (to L-homocysteine): 2, 0
- MetaCyc:adenine and adenosine salvage II: 2, 1
- Benzoate degradation: 2, 0
- Degradation of aromatic compounds: 2, 0
- Dioxin degradation: 2, 0
- Xylene degradation: 2, 0
- MetaCyc:L-alanine degradation II (to D-lactate): 2, 1
- MetaCyc:L-glutamate degradation I: 2, 1
- MetaCyc:malate-oxaloacetate shuttle I: 2, 1
- MetaCyc:glutathione biosynthesis: 2, 2
- MetaCyc:UTP and CTP dephosphorylation I: 2, 0
- MetaCyc:putrescine biosynthesis III: 2, 1
- MetaCyc:putrescine biosynthesis II: 2, 2
- MetaCyc:L-serine biosynthesis II: 2, 0
- MetaCyc:L-ornithine biosynthesis II: 2, 0
- MetaCyc:glycine biosynthesis: 2, 0
- MetaCyc:D-mannose degradation I: 2, 0
- MetaCyc:mannitol biosynthesis: 2, 0
- MetaCyc:mannitol degradation II: 2, 0
- MetaCyc:trehalose biosynthesis I: 2, 0
- MetaCyc:glycerol degradation I: 2, 0
- MetaCyc:gamma-glutamyl cycle: 2, 2
- MetaCyc:glutathione degradation: 2, 2
- MetaCyc:pyrimidine nucleobases salvage I: 2, 1
- MetaCyc:L-leucine degradation I: 2, 1
- MetaCyc:photosynthesis light reactions I (plastocyanin): 2, 2
- MetaCyc:L-valine degradation I: 2, 1
- Fatty acid metabolism: 2, 1
- Monoterpenoid biosynthesis: 2, 1
- MetaCyc:ent-kaurene biosynthesis I: 2, 2
- MetaCyc:pyrimidine deoxyribonucleosides salvage: 2, 0
- MetaCyc:L-isoleucine degradation I: 2, 1
- MetaCyc:methylglyoxal degradation I: 2, 1
- MetaCyc:methylglyoxal degradation VIII: 2, 1
- MetaCyc:glycine betaine biosynthesis III (plants): 2, 1
- MetaCyc:UDP-N-acetyl-D-glucosamine biosynthesis II: 2, 1
- MetaCyc:sucrose degradation III (sucrose invertase): 2, 1
- Tryptophan metabolism: 2, 2
- MetaCyc:gallate biosynthesis: 2, 1
- MetaCyc:L-proline biosynthesis I (from L-glutamate): 2, 0
- MetaCyc:L-proline degradation I: 2, 0
- MetaCyc:hydroxymethylpyrimidine salvage: 2, 1
- MetaCyc:cyanide degradation: 2, 0
- MetaCyc:seleno-amino acid biosynthesis (plants): 2, 2
- MetaCyc:phytochromobilin biosynthesis: 2, 1
- MetaCyc:beta-carotene biosynthesis: 2, 0
- MetaCyc:violaxanthin, antheraxanthin and zeaxanthin interconversion: 2, 1
- MetaCyc:abscisic acid biosynthesis: 2, 1
- MetaCyc:alpha-carotene biosynthesis: 2, 1
- MetaCyc:1D-myo-inositol hexakisphosphate biosynthesis III (Spirodela polyrrhiza): 2, 0
- MetaCyc:nonaprenyl diphosphate biosynthesis II: 2, 2
- MetaCyc:ascorbate glutathione cycle: 2, 2
- MetaCyc:CO2 fixation into oxaloacetate (anaplerotic): 2, 1
- MetaCyc:cyanate degradation: 2, 1
- MetaCyc:D-serine degradation: 2, 0
- MetaCyc:UDP-alpha-D-galactose biosynthesis: 2, 1
- UDP-galactose synthesis: 2, 1
- MetaCyc:UMP biosynthesis I: 1, 2
- UMP synthesis: 1, 2
- MetaCyc:geranyl diphosphate biosynthesis: 1, 0
- THF recycling: 1, 0
- MetaCyc:L-glutamine biosynthesis I: 1, 1
- glutamine synthesis: 1, 1
- lipid remodeling, heat shock stress: 1, 0
- MetaCyc:NADP biosynthesis: 1, 1
- NADP synthesis: 1, 1
- MetaCyc:nitrate reduction II (assimilatory): 1, 1
- nitrate assimilation: 1, 1
- phosphatidylglycerophosphate synthesis, chloroplast: 1, 1
- MetaCyc:L-glutamate biosynthesis IV: 1, 1
- MetaCyc:NADH repair (eukaryotes): 1, 1
- MetaCyc:urea degradation II: 1, 0
- MetaCyc:S-adenosyl-L-methionine biosynthesis: 1, 0
- MetaCyc:ethene biosynthesis I (plants): 1, 0
- MetaCyc:adenine and adenosine salvage VI: 1, 0
- MetaCyc:glycine degradation: 1, 1
- Propanoate metabolism: 1, 0
- MetaCyc:S-methyl-5-thio-alpha-D-ribose 1-phosphate degradation I: 1, 1
- MetaCyc:acetyl-CoA biosynthesis from citrate: 1, 0
- MetaCyc:L-asparagine degradation I: 1, 0
- MetaCyc:sulfite oxidation IV (sulfite oxidase): 1, 0
- MetaCyc:L-asparagine biosynthesis I: 1, 0
- MetaCyc:ethanol degradation II: 1, 1
- MetaCyc:4-aminobutanoate degradation IV: 1, 0
- Tyrosine metabolism: 1, 0
- MetaCyc:glycerol-3-phosphate shuttle: 1, 0
- MetaCyc:GDP-L-fucose biosynthesis I (from GDP-D-mannose): 1, 1
- MetaCyc:L-cysteine biosynthesis I: 1, 1
- MetaCyc:adenosine deoxyribonucleotides de novo biosynthesis I: 1, 1
- MetaCyc:guanosine nucleotides degradation I: 1, 0
- MetaCyc:guanosine nucleotides degradation II: 1, 0
- MetaCyc:guanine and guanosine salvage III: 1, 0
- MetaCyc:pyrimidine ribonucleosides salvage II: 1, 0
- MetaCyc:monoterpene biosynthesis: 1, 0
- MetaCyc:pyrimidine deoxyribonucleotides dephosphorylation: 1, 0
- MetaCyc:plastoquinol-9 biosynthesis I: 1, 1
- MetaCyc:lutein biosynthesis: 1, 0
- Carotenoid biosynthesis: 1, 1
- MetaCyc:hexaprenyl diphosphate biosynthesis: 1, 0
- MetaCyc:heptaprenyl diphosphate biosynthesis: 1, 0
- MetaCyc:octaprenyl diphosphate biosynthesis: 1, 0
- MetaCyc:nonaprenyl diphosphate biosynthesis I: 1, 0
- MetaCyc:NADPH repair (eukaryotes): 1, 1
- ADN salvage: 1, 1
- MetaCyc:sulfoquinovosyl diacylglycerol biosynthesis: 1, 1
- Exchange and demand reactions: 1, 0

Biomass reaction BiomassRxn (biomass): 5 H2O, water + 10 Adenosine 5-triphosphate + 6 Nicotinamide adenine dinucleotide phosphate - reduced + 2.5 O2, oxygen + Glucose + 5 H+, proton + Lipid + Nicotinamide adenine dinucleotide + Nucleotides lump metabolite + Secondary metabolites and precursors prod. in chloroplast + Pigments + Proteins + Starch, X+5 glucose units => 5 Nicotinamide adenine dinucleotide phosphate + 10 Adenosine 5-diphosphate + 10 Orthophosphate

Biomass reaction PigmentPool (biomass): 0.1305 beta-Carotene + [PR010401] Chlorophyll_a + 0.3212 [PR010401] Chlorophyll_b + 0.1 (3Z)-Phytochromobilin + 0.0112 Zeaxanthin + 0.0112 Antheraxanthin + 0.1497 Lutein + 0.0596 neoxanthin + 0.0112 Violaxanthin + 0.1 epsilon-Carotene + 0.1 7,8-Dihydro-beta-carotene => Pigments